Reactions with no subsystem in Komagataella phaffii GS115 (part 48 of 115)
Subsystem of modelPP_galactosidase (edkerk/pcSecYeastSpecies), a genome-scale metabolic model of Komagataella phaffii GS115. It holds 18090 reactions and 849 genes.

9399. PAS_chr4_0952 Misfolding
   PAS_chr4_0952_misfolding => PAS_chr4_0952_subunit  (nucleus)

9400. PAS_chr4_0966 folding into n
   PAS_chr4_0966_peptide => PAS_chr4_0966_folding  (nucleus)

9401. PAS_chr4_0966 Misfolding
   PAS_chr4_0966_folding => PAS_chr4_0966_misfolding  (nucleus)

9402. PAS_chr4_0966 Misfolding
   PAS_chr4_0966_misfolding => PAS_chr4_0966_subunit  (nucleus)

9403. r_PAS_c121_0005_subunit_degradation
   533 H2O + 533 ATP + PAS_c121_0005_subunit => 533 H+ + 533 Phosphate + 9 L-Glutamine + 43 L-Glutamate + 533 ADP + 3 L-Methionine + 40 L-Serine + 21 L-Alanine + 32 L-Aspartate + 11 Glycine + 12 L-Asparagine + 18 L-Arginine + 17 L-Phenylalanine + 48 L-Lysine + 11 L-Tyrosine + 22 L-Threonine + 2 L-Cysteine + 37 L-Leucine + 6 L-Histidine + 36 L-Valine + 23 L-Proline + 20 L-Isoleucine  (cytoplasm)

9404. r_PAS_chr1-1_0004_subunit_degradation
   1218 H2O + 1218 ATP + PAS_chr1-1_0004_subunit => 1218 H+ + 1218 Phosphate + 28 L-Glutamine + 48 L-Glutamate + 1218 ADP + 18 L-Methionine + 84 L-Serine + 52 L-Alanine + 53 L-Aspartate + 61 Glycine + 56 L-Asparagine + 40 L-Arginine + 9 L-Tryptophan + 51 L-Phenylalanine + 61 L-Lysine + 23 L-Tyrosine + 73 L-Threonine + 9 L-Cysteine + 77 L-Leucine + 26 L-Histidine + 74 L-Valine + 34 L-Proline + 61 L-Isoleucine  (cytoplasm)

9405. r_PAS_chr1-1_0022_subunit_degradation
   477 H2O + 477 ATP + PAS_chr1-1_0022_subunit => 477 H+ + 477 Phosphate + 12 L-Glutamine + 49 L-Glutamate + 477 ADP + 6 L-Methionine + 21 L-Serine + 15 L-Alanine + 38 L-Aspartate + 11 Glycine + 9 L-Asparagine + 10 L-Arginine + 8 L-Tryptophan + 12 L-Phenylalanine + 42 L-Lysine + 13 L-Tyrosine + 19 L-Threonine + 2 L-Cysteine + 38 L-Leucine + 7 L-Histidine + 14 L-Valine + 20 L-Proline + 22 L-Isoleucine  (cytoplasm)

9406. r_PAS_chr1-1_0046_subunit_degradation
   370 H2O + 370 ATP + PAS_chr1-1_0046_subunit => 370 H+ + 370 Phosphate + 13 L-Glutamine + 20 L-Glutamate + 370 ADP + 4 L-Methionine + 19 L-Serine + 15 L-Alanine + 20 L-Aspartate + 11 Glycine + 12 L-Asparagine + 26 L-Arginine + L-Tryptophan + 13 L-Phenylalanine + 18 L-Lysine + 7 L-Tyrosine + 17 L-Threonine + L-Cysteine + 30 L-Leucine + 10 L-Histidine + 25 L-Valine + 13 L-Proline + 11 L-Isoleucine  (cytoplasm)

9407. r_PAS_chr1-1_0058_subunit_degradation
   650 H2O + 650 ATP + PAS_chr1-1_0058_subunit => 650 H+ + 650 Phosphate + 16 L-Glutamine + 41 L-Glutamate + 650 ADP + 10 L-Methionine + 40 L-Serine + 46 L-Alanine + 35 L-Aspartate + 28 Glycine + 22 L-Asparagine + 26 L-Arginine + 6 L-Tryptophan + 12 L-Phenylalanine + 58 L-Lysine + 8 L-Tyrosine + 21 L-Threonine + L-Cysteine + 48 L-Leucine + 4 L-Histidine + 30 L-Valine + 22 L-Proline + 27 L-Isoleucine  (cytoplasm)

9408. r_PAS_chr1-1_0061_subunit_degradation
   709 H2O + 709 ATP + PAS_chr1-1_0061_subunit => 709 H+ + 709 Phosphate + 23 L-Glutamine + 32 L-Glutamate + 709 ADP + 11 L-Methionine + 43 L-Serine + 38 L-Alanine + 32 L-Aspartate + 35 Glycine + 28 L-Asparagine + 27 L-Arginine + 2 L-Tryptophan + 24 L-Phenylalanine + 51 L-Lysine + 15 L-Tyrosine + 34 L-Threonine + 4 L-Cysteine + 54 L-Leucine + 7 L-Histidine + 29 L-Valine + 21 L-Proline + 37 L-Isoleucine  (cytoplasm)

9409. r_PAS_chr1-1_0065_subunit_degradation
   923 H2O + 923 ATP + PAS_chr1-1_0065_subunit => 923 H+ + 923 Phosphate + 19 L-Glutamine + 48 L-Glutamate + 923 ADP + 6 L-Methionine + 79 L-Serine + 31 L-Alanine + 38 L-Aspartate + 30 Glycine + 48 L-Asparagine + 17 L-Arginine + 3 L-Tryptophan + 30 L-Phenylalanine + 60 L-Lysine + 20 L-Tyrosine + 45 L-Threonine + 4 L-Cysteine + 86 L-Leucine + 13 L-Histidine + 56 L-Valine + 28 L-Proline + 50 L-Isoleucine  (cytoplasm)

9410. r_PAS_chr1-1_0088_subunit_degradation
   258 H2O + 258 ATP + PAS_chr1-1_0088_subunit => 258 H+ + 258 Phosphate + 12 L-Glutamine + 17 L-Glutamate + 258 ADP + 5 L-Methionine + 13 L-Serine + 12 L-Alanine + 12 L-Aspartate + 11 Glycine + 12 L-Asparagine + 8 L-Arginine + 4 L-Tryptophan + 2 L-Phenylalanine + 26 L-Lysine + 5 L-Tyrosine + 12 L-Threonine + 18 L-Leucine + 11 L-Valine + 12 L-Proline + 8 L-Isoleucine  (cytoplasm)

9411. r_PAS_chr1-1_0179_subunit_degradation
   1547 H2O + 1547 ATP + PAS_chr1-1_0179_subunit => 1547 H+ + 1547 Phosphate + 44 L-Glutamine + 125 L-Glutamate + 1547 ADP + 26 L-Methionine + 69 L-Serine + 73 L-Alanine + 94 L-Aspartate + 66 Glycine + 57 L-Asparagine + 65 L-Arginine + 11 L-Tryptophan + 49 L-Phenylalanine + 125 L-Lysine + 33 L-Tyrosine + 60 L-Threonine + 3 L-Cysteine + 95 L-Leucine + 20 L-Histidine + 71 L-Valine + 54 L-Proline + 51 L-Isoleucine  (cytoplasm)

9412. r_PAS_chr1-1_0187_subunit_degradation
   6435 H2O + 6435 ATP + PAS_chr1-1_0187_subunit => 6435 H+ + 6435 Phosphate + 226 L-Glutamine + 424 L-Glutamate + 6435 ADP + 86 L-Methionine + 432 L-Serine + 296 L-Alanine + 356 L-Aspartate + 203 Glycine + 286 L-Asparagine + 189 L-Arginine + 46 L-Tryptophan + 239 L-Phenylalanine + 319 L-Lysine + 120 L-Tyrosine + 250 L-Threonine + 41 L-Cysteine + 558 L-Leucine + 89 L-Histidine + 312 L-Valine + 179 L-Proline + 300 L-Isoleucine  (cytoplasm)

9413. r_PAS_chr1-1_0291_subunit_degradation
   530 H2O + 530 ATP + PAS_chr1-1_0291_subunit => 530 H+ + 530 Phosphate + 17 L-Glutamine + 39 L-Glutamate + 530 ADP + 15 L-Methionine + 27 L-Serine + 19 L-Alanine + 23 L-Aspartate + 15 Glycine + 27 L-Asparagine + 22 L-Arginine + 5 L-Phenylalanine + 52 L-Lysine + 10 L-Tyrosine + 15 L-Threonine + 4 L-Cysteine + 35 L-Leucine + 9 L-Histidine + 31 L-Valine + 19 L-Proline + 25 L-Isoleucine  (cytoplasm)

9414. r_PAS_chr1-1_0292_subunit_degradation
   621 H2O + 621 ATP + PAS_chr1-1_0292_subunit => 621 H+ + 621 Phosphate + 19 L-Glutamine + 33 L-Glutamate + 621 ADP + 13 L-Methionine + 33 L-Serine + 34 L-Alanine + 28 L-Aspartate + 23 Glycine + 14 L-Asparagine + 28 L-Arginine + 15 L-Phenylalanine + 44 L-Lysine + 13 L-Tyrosine + 29 L-Threonine + 5 L-Cysteine + 49 L-Leucine + 8 L-Histidine + 31 L-Valine + 26 L-Proline + 34 L-Isoleucine  (cytoplasm)

9415. r_PAS_chr1-1_0331_subunit_degradation
   408 H2O + 408 ATP + PAS_chr1-1_0331_subunit => 408 H+ + 408 Phosphate + 14 L-Glutamine + 26 L-Glutamate + 408 ADP + 7 L-Methionine + 11 L-Serine + 15 L-Alanine + 21 L-Aspartate + 15 Glycine + 15 L-Asparagine + 23 L-Arginine + 4 L-Tryptophan + 11 L-Phenylalanine + 42 L-Lysine + 7 L-Tyrosine + 12 L-Threonine + 4 L-Cysteine + 27 L-Leucine + 6 L-Histidine + 23 L-Valine + 18 L-Proline + 14 L-Isoleucine  (cytoplasm)

9416. r_PAS_chr1-1_0335_subunit_degradation
   323 H2O + 323 ATP + PAS_chr1-1_0335_subunit => 323 H+ + 323 Phosphate + 9 L-Glutamine + 15 L-Glutamate + 323 ADP + 6 L-Methionine + 24 L-Serine + 16 L-Alanine + 17 L-Aspartate + 8 Glycine + 6 L-Asparagine + 14 L-Arginine + L-Tryptophan + 7 L-Phenylalanine + 21 L-Lysine + 4 L-Tyrosine + 16 L-Threonine + 6 L-Cysteine + 26 L-Leucine + 7 L-Histidine + 21 L-Valine + 10 L-Proline + 16 L-Isoleucine  (cytoplasm)

9417. r_PAS_chr1-1_0349_subunit_degradation
   397 H2O + 397 ATP + PAS_chr1-1_0349_subunit => 397 H+ + 397 Phosphate + 14 L-Glutamine + 19 L-Glutamate + 397 ADP + 7 L-Methionine + 26 L-Serine + 16 L-Alanine + 17 L-Aspartate + 12 Glycine + 9 L-Asparagine + 13 L-Arginine + L-Tryptophan + 17 L-Phenylalanine + 36 L-Lysine + 8 L-Tyrosine + 15 L-Threonine + 5 L-Cysteine + 32 L-Leucine + 10 L-Histidine + 16 L-Valine + 12 L-Proline + 22 L-Isoleucine  (cytoplasm)

9418. r_PAS_chr1-1_0377_subunit_degradation
   679 H2O + 679 ATP + PAS_chr1-1_0377_subunit => 679 H+ + 679 Phosphate + 20 L-Glutamine + 32 L-Glutamate + 679 ADP + 14 L-Methionine + 51 L-Serine + 20 L-Alanine + 38 L-Aspartate + 17 Glycine + 28 L-Asparagine + 23 L-Arginine + 2 L-Tryptophan + 19 L-Phenylalanine + 50 L-Lysine + 14 L-Tyrosine + 34 L-Threonine + 10 L-Cysteine + 44 L-Leucine + 17 L-Histidine + 29 L-Valine + 29 L-Proline + 33 L-Isoleucine  (cytoplasm)

9419. r_PAS_chr1-1_0414_subunit_degradation
   275 H2O + 275 ATP + PAS_chr1-1_0414_subunit => 275 H+ + 275 Phosphate + 10 L-Glutamine + 20 L-Glutamate + 275 ADP + 2 L-Methionine + 13 L-Serine + 15 L-Alanine + 10 L-Aspartate + 4 Glycine + 11 L-Asparagine + 20 L-Arginine + 4 L-Phenylalanine + 42 L-Lysine + 2 L-Tyrosine + 8 L-Threonine + 16 L-Leucine + 4 L-Histidine + 14 L-Valine + 8 L-Proline + 10 L-Isoleucine  (cytoplasm)

9420. r_PAS_chr1-1_0443_subunit_degradation
   3322 H2O + 3322 ATP + PAS_chr1-1_0443_subunit => 3322 H+ + 3322 Phosphate + 118 L-Glutamine + 190 L-Glutamate + 3322 ADP + 52 L-Methionine + 222 L-Serine + 142 L-Alanine + 134 L-Aspartate + 65 Glycine + 119 L-Asparagine + 121 L-Arginine + 20 L-Tryptophan + 125 L-Phenylalanine + 165 L-Lysine + 93 L-Tyrosine + 123 L-Threonine + 41 L-Cysteine + 356 L-Leucine + 66 L-Histidine + 163 L-Valine + 71 L-Proline + 171 L-Isoleucine  (cytoplasm)

9421. r_PAS_chr1-3_0056_subunit_degradation
   165 H2O + 165 ATP + PAS_chr1-3_0056_subunit => 165 H+ + 165 Phosphate + 6 L-Glutamine + 16 L-Glutamate + 165 ADP + 5 L-Methionine + 9 L-Serine + 5 L-Alanine + 5 L-Aspartate + 5 Glycine + 5 L-Asparagine + 17 L-Arginine + 2 L-Tryptophan + 25 L-Lysine + 2 L-Tyrosine + 4 L-Threonine + 9 L-Leucine + L-Histidine + 4 L-Valine + 2 L-Proline + 6 L-Isoleucine  (cytoplasm)

9422. r_PAS_chr1-3_0110_subunit_degradation
   624 H2O + 624 ATP + PAS_chr1-3_0110_subunit => 624 H+ + 624 Phosphate + 29 L-Glutamine + 30 L-Glutamate + 624 ADP + 4 L-Methionine + 50 L-Serine + 35 L-Alanine + 29 L-Aspartate + 30 Glycine + 19 L-Asparagine + 20 L-Arginine + 4 L-Tryptophan + 15 L-Phenylalanine + 22 L-Lysine + 12 L-Tyrosine + 26 L-Threonine + 7 L-Cysteine + 55 L-Leucine + 14 L-Histidine + 36 L-Valine + 19 L-Proline + 25 L-Isoleucine  (cytoplasm)

9423. r_PAS_chr1-3_0112_subunit_degradation
   278 H2O + 278 ATP + PAS_chr1-3_0112_subunit => 278 H+ + 278 Phosphate + 6 L-Glutamine + 24 L-Glutamate + 278 ADP + 5 L-Methionine + 8 L-Serine + 14 L-Alanine + 13 L-Aspartate + 14 Glycine + 8 L-Asparagine + 15 L-Arginine + 8 L-Phenylalanine + 44 L-Lysine + 10 L-Threonine + 2 L-Cysteine + 16 L-Leucine + 4 L-Histidine + 8 L-Valine + 5 L-Proline + 11 L-Isoleucine  (cytoplasm)

9424. r_PAS_chr1-3_0123_subunit_degradation
   375 H2O + 375 ATP + PAS_chr1-3_0123_subunit => 375 H+ + 375 Phosphate + 19 L-Glutamine + 28 L-Glutamate + 375 ADP + 4 L-Methionine + 31 L-Serine + 11 L-Alanine + 25 L-Aspartate + 8 Glycine + 10 L-Asparagine + 24 L-Arginine + 13 L-Phenylalanine + 45 L-Lysine + 6 L-Tyrosine + 9 L-Threonine + 24 L-Leucine + 4 L-Histidine + 10 L-Valine + 8 L-Proline + 11 L-Isoleucine  (cytoplasm)

9425. r_PAS_chr1-3_0188_subunit_degradation
   585 H2O + 585 ATP + PAS_chr1-3_0188_subunit => 585 H+ + 585 Phosphate + 14 L-Glutamine + 27 L-Glutamate + 585 ADP + 6 L-Methionine + 59 L-Serine + 30 L-Alanine + 30 L-Aspartate + 25 Glycine + 24 L-Asparagine + 21 L-Arginine + 7 L-Tryptophan + 16 L-Phenylalanine + 25 L-Lysine + 8 L-Tyrosine + 24 L-Threonine + 2 L-Cysteine + 38 L-Leucine + 13 L-Histidine + 29 L-Valine + 19 L-Proline + 34 L-Isoleucine  (cytoplasm)

9426. r_PAS_chr1-3_0228_subunit_degradation
   370 H2O + 370 ATP + PAS_chr1-3_0228_subunit => 370 H+ + 370 Phosphate + 12 L-Glutamine + 30 L-Glutamate + 370 ADP + 5 L-Methionine + 15 L-Serine + 22 L-Alanine + 14 L-Aspartate + 18 Glycine + 13 L-Asparagine + 24 L-Arginine + 5 L-Tryptophan + 7 L-Phenylalanine + 49 L-Lysine + 15 L-Threonine + L-Cysteine + 23 L-Leucine + 5 L-Histidine + 12 L-Valine + 5 L-Proline + 11 L-Isoleucine  (cytoplasm)

9427. r_PAS_chr1-3_0272_subunit_degradation
   798 H2O + 798 ATP + PAS_chr1-3_0272_subunit => 798 H+ + 798 Phosphate + 26 L-Glutamine + 39 L-Glutamate + 798 ADP + 14 L-Methionine + 48 L-Serine + 38 L-Alanine + 45 L-Aspartate + 29 Glycine + 22 L-Asparagine + 37 L-Arginine + 6 L-Tryptophan + 21 L-Phenylalanine + 51 L-Lysine + 21 L-Tyrosine + 32 L-Threonine + 3 L-Cysteine + 75 L-Leucine + 10 L-Histidine + 40 L-Valine + 21 L-Proline + 37 L-Isoleucine  (cytoplasm)

9428. r_PAS_chr1-4_0211_subunit_degradation
   235 H2O + 235 ATP + PAS_chr1-4_0211_subunit => 235 H+ + 235 Phosphate + 5 L-Glutamine + 13 L-Glutamate + 235 ADP + 6 L-Methionine + 9 L-Serine + 13 L-Alanine + 7 L-Aspartate + 13 Glycine + 10 L-Asparagine + 10 L-Arginine + L-Tryptophan + 9 L-Phenylalanine + 13 L-Lysine + 10 L-Tyrosine + 11 L-Threonine + L-Cysteine + 17 L-Leucine + 4 L-Histidine + 14 L-Valine + 7 L-Proline + 9 L-Isoleucine  (cytoplasm)

9429. r_PAS_chr1-4_0276_subunit_degradation
   666 H2O + 666 ATP + PAS_chr1-4_0276_subunit => 666 H+ + 666 Phosphate + 11 L-Glutamine + 14 L-Glutamate + 666 ADP + 12 L-Methionine + 56 L-Serine + 27 L-Alanine + 38 L-Aspartate + 41 Glycine + 14 L-Asparagine + 25 L-Arginine + 16 L-Tryptophan + 13 L-Phenylalanine + 38 L-Lysine + 10 L-Tyrosine + 38 L-Threonine + 9 L-Cysteine + 36 L-Leucine + 17 L-Histidine + 46 L-Valine + 26 L-Proline + 27 L-Isoleucine  (cytoplasm)

9430. r_PAS_chr1-4_0277_subunit_degradation
   495 H2O + 495 ATP + PAS_chr1-4_0277_subunit => 495 H+ + 495 Phosphate + 15 L-Glutamine + 28 L-Glutamate + 495 ADP + 8 L-Methionine + 27 L-Serine + 16 L-Alanine + 28 L-Aspartate + 16 Glycine + 20 L-Asparagine + 20 L-Arginine + 7 L-Tryptophan + 16 L-Phenylalanine + 39 L-Lysine + 18 L-Tyrosine + 16 L-Threonine + 6 L-Cysteine + 36 L-Leucine + 3 L-Histidine + 19 L-Valine + 16 L-Proline + 28 L-Isoleucine  (cytoplasm)

9431. r_PAS_chr1-4_0285_subunit_degradation
   2100 H2O + 2100 ATP + PAS_chr1-4_0285_subunit => 2100 H+ + 2100 Phosphate + 53 L-Glutamine + 108 L-Glutamate + 2100 ADP + 20 L-Methionine + 153 L-Serine + 50 L-Alanine + 88 L-Aspartate + 45 Glycine + 89 L-Asparagine + 47 L-Arginine + 23 L-Tryptophan + 101 L-Phenylalanine + 119 L-Lysine + 69 L-Tyrosine + 99 L-Threonine + 10 L-Cysteine + 242 L-Leucine + 34 L-Histidine + 92 L-Valine + 60 L-Proline + 115 L-Isoleucine  (cytoplasm)

9432. r_PAS_chr1-4_0311_subunit_degradation
   926 H2O + 926 ATP + PAS_chr1-4_0311_subunit => 926 H+ + 926 Phosphate + 42 L-Glutamine + 56 L-Glutamate + 926 ADP + 14 L-Methionine + 49 L-Serine + 56 L-Alanine + 55 L-Aspartate + 36 Glycine + 29 L-Asparagine + 37 L-Arginine + 6 L-Tryptophan + 21 L-Phenylalanine + 75 L-Lysine + 13 L-Tyrosine + 37 L-Threonine + 4 L-Cysteine + 79 L-Leucine + 17 L-Histidine + 34 L-Valine + 16 L-Proline + 38 L-Isoleucine  (cytoplasm)

9433. r_PAS_chr1-4_0319_subunit_degradation
   1565 H2O + 1565 ATP + PAS_chr1-4_0319_subunit => 1565 H+ + 1565 Phosphate + 49 L-Glutamine + 81 L-Glutamate + 1565 ADP + 23 L-Methionine + 116 L-Serine + 95 L-Alanine + 77 L-Aspartate + 38 Glycine + 66 L-Asparagine + 50 L-Arginine + 7 L-Tryptophan + 53 L-Phenylalanine + 95 L-Lysine + 23 L-Tyrosine + 57 L-Threonine + 13 L-Cysteine + 139 L-Leucine + 16 L-Histidine + 61 L-Valine + 54 L-Proline + 92 L-Isoleucine  (cytoplasm)

9434. r_PAS_chr1-4_0356_subunit_degradation
   1303 H2O + 1303 ATP + PAS_chr1-4_0356_subunit => 1303 H+ + 1303 Phosphate + 42 L-Glutamine + 73 L-Glutamate + 1303 ADP + 22 L-Methionine + 78 L-Serine + 84 L-Alanine + 66 L-Aspartate + 93 Glycine + 49 L-Asparagine + 76 L-Arginine + 4 L-Tryptophan + 42 L-Phenylalanine + 76 L-Lysine + 24 L-Tyrosine + 35 L-Threonine + L-Cysteine + 91 L-Leucine + 20 L-Histidine + 55 L-Valine + 33 L-Proline + 40 L-Isoleucine  (cytoplasm)

9435. r_PAS_chr1-4_0403_subunit_degradation
   644 H2O + 644 ATP + PAS_chr1-4_0403_subunit => 644 H+ + 644 Phosphate + 21 L-Glutamine + 35 L-Glutamate + 644 ADP + 7 L-Methionine + 40 L-Serine + 43 L-Alanine + 37 L-Aspartate + 29 Glycine + 21 L-Asparagine + 18 L-Arginine + 2 L-Tryptophan + 18 L-Phenylalanine + 65 L-Lysine + 15 L-Tyrosine + 13 L-Threonine + 2 L-Cysteine + 48 L-Leucine + 9 L-Histidine + 28 L-Valine + 12 L-Proline + 34 L-Isoleucine  (cytoplasm)

9436. r_PAS_chr1-4_0490_SP_degradation
   27 H2O + 27 ATP + PAS_chr1-4_0490_sp => 27 H+ + 27 Phosphate + L-Glutamine + 27 ADP + L-Methionine + 3 L-Alanine + 2 L-Aspartate + Glycine + 2 L-Arginine + L-Lysine + 2 L-Tyrosine + 6 L-Leucine + L-Valine + L-Isoleucine  (cytoplasm)

9437. r_PAS_chr1-4_0493_subunit_degradation
   578 H2O + 578 ATP + PAS_chr1-4_0493_subunit => 578 H+ + 578 Phosphate + 10 L-Glutamine + 51 L-Glutamate + 578 ADP + 9 L-Methionine + 35 L-Serine + 31 L-Alanine + 28 L-Aspartate + 23 Glycine + 21 L-Asparagine + 28 L-Arginine + 2 L-Tryptophan + 18 L-Phenylalanine + 72 L-Lysine + 5 L-Tyrosine + 16 L-Threonine + 2 L-Cysteine + 26 L-Leucine + 6 L-Histidine + 30 L-Valine + 15 L-Proline + 18 L-Isoleucine  (cytoplasm)

9438. r_PAS_chr1-4_0539_subunit_degradation
   413 H2O + 413 ATP + PAS_chr1-4_0539_subunit => 413 H+ + 413 Phosphate + 12 L-Glutamine + 34 L-Glutamate + 413 ADP + 5 L-Methionine + 27 L-Serine + 16 L-Alanine + 29 L-Aspartate + 15 Glycine + 14 L-Asparagine + 19 L-Arginine + 2 L-Tryptophan + 11 L-Phenylalanine + 48 L-Lysine + 9 L-Tyrosine + 12 L-Threonine + 29 L-Leucine + 6 L-Histidine + 12 L-Valine + 7 L-Proline + 12 L-Isoleucine  (cytoplasm)

9439. r_PAS_chr1-4_0592_subunit_degradation
   978 H2O + 978 ATP + PAS_chr1-4_0592_subunit => 978 H+ + 978 Phosphate + 26 L-Glutamine + 65 L-Glutamate + 978 ADP + 22 L-Methionine + 52 L-Serine + 52 L-Alanine + 44 L-Aspartate + 34 Glycine + 26 L-Asparagine + 48 L-Arginine + 3 L-Tryptophan + 31 L-Phenylalanine + 49 L-Lysine + 27 L-Tyrosine + 41 L-Threonine + 7 L-Cysteine + 77 L-Leucine + 20 L-Histidine + 52 L-Valine + 39 L-Proline + 39 L-Isoleucine  (cytoplasm)

9440. r_PAS_chr1-4_0640_subunit_degradation
   646 H2O + 646 ATP + PAS_chr1-4_0640_subunit => 646 H+ + 646 Phosphate + 16 L-Glutamine + 25 L-Glutamate + 646 ADP + 8 L-Methionine + 47 L-Serine + 29 L-Alanine + 26 L-Aspartate + 31 Glycine + 28 L-Asparagine + 27 L-Arginine + 6 L-Tryptophan + 21 L-Phenylalanine + 36 L-Lysine + 14 L-Tyrosine + 32 L-Threonine + 8 L-Cysteine + 45 L-Leucine + 12 L-Histidine + 40 L-Valine + 21 L-Proline + 26 L-Isoleucine  (cytoplasm)

9441. r_PAS_chr1-4_0642_subunit_degradation
   319 H2O + 319 ATP + PAS_chr1-4_0642_subunit => 319 H+ + 319 Phosphate + 11 L-Glutamine + 27 L-Glutamate + 319 ADP + 7 L-Methionine + 7 L-Serine + 14 L-Alanine + 16 L-Aspartate + 9 Glycine + 12 L-Asparagine + 19 L-Arginine + L-Tryptophan + 5 L-Phenylalanine + 38 L-Lysine + 10 L-Tyrosine + 13 L-Threonine + 29 L-Leucine + 7 L-Histidine + 11 L-Valine + 5 L-Proline + 6 L-Isoleucine  (cytoplasm)

9442. r_PAS_chr1-4_0664_subunit_degradation
   1064 H2O + 1064 ATP + PAS_chr1-4_0664_subunit => 1064 H+ + 1064 Phosphate + 25 L-Glutamine + 86 L-Glutamate + 1064 ADP + 11 L-Methionine + 67 L-Serine + 49 L-Alanine + 64 L-Aspartate + 44 Glycine + 28 L-Asparagine + 43 L-Arginine + 15 L-Tryptophan + 24 L-Phenylalanine + 60 L-Lysine + 21 L-Tyrosine + 43 L-Threonine + 2 L-Cysteine + 63 L-Leucine + 24 L-Histidine + 52 L-Valine + 51 L-Proline + 48 L-Isoleucine  (cytoplasm)

9443. r_PAS_chr2-1_0030_subunit_degradation
   647 H2O + 647 ATP + PAS_chr2-1_0030_subunit => 647 H+ + 647 Phosphate + 23 L-Glutamine + 40 L-Glutamate + 647 ADP + 9 L-Methionine + 27 L-Serine + 29 L-Alanine + 32 L-Aspartate + 30 Glycine + 20 L-Asparagine + 18 L-Arginine + 2 L-Tryptophan + 15 L-Phenylalanine + 70 L-Lysine + 12 L-Tyrosine + 29 L-Threonine + 5 L-Cysteine + 45 L-Leucine + 12 L-Histidine + 34 L-Valine + 16 L-Proline + 31 L-Isoleucine  (cytoplasm)

9444. r_PAS_chr2-1_0234_subunit_degradation
   292 H2O + 292 ATP + PAS_chr2-1_0234_subunit => 292 H+ + 292 Phosphate + 8 L-Glutamine + 23 L-Glutamate + 292 ADP + 7 L-Methionine + 14 L-Serine + 9 L-Alanine + 15 L-Aspartate + 15 Glycine + 8 L-Asparagine + 19 L-Arginine + 3 L-Tryptophan + 3 L-Phenylalanine + 28 L-Lysine + 6 L-Tyrosine + 8 L-Threonine + 18 L-Leucine + 6 L-Histidine + 16 L-Valine + 11 L-Proline + 9 L-Isoleucine  (cytoplasm)

9445. r_PAS_chr2-1_0245_subunit_degradation
   533 H2O + 533 ATP + PAS_chr2-1_0245_subunit => 533 H+ + 533 Phosphate + 22 L-Glutamine + 50 L-Glutamate + 533 ADP + 8 L-Methionine + 27 L-Serine + 25 L-Alanine + 32 L-Aspartate + 17 Glycine + 20 L-Asparagine + 28 L-Arginine + 2 L-Tryptophan + 9 L-Phenylalanine + 80 L-Lysine + 3 L-Tyrosine + 13 L-Threonine + 27 L-Leucine + 6 L-Histidine + 12 L-Valine + 11 L-Proline + 19 L-Isoleucine  (cytoplasm)

9446. r_PAS_chr2-1_0378_subunit_degradation
   564 H2O + 564 ATP + PAS_chr2-1_0378_subunit => 564 H+ + 564 Phosphate + 11 L-Glutamine + 36 L-Glutamate + 564 ADP + 10 L-Methionine + 25 L-Serine + 40 L-Alanine + 20 L-Aspartate + 26 Glycine + 15 L-Asparagine + 29 L-Arginine + 2 L-Tryptophan + 15 L-Phenylalanine + 34 L-Lysine + 10 L-Tyrosine + 26 L-Threonine + 3 L-Cysteine + 46 L-Leucine + 7 L-Histidine + 34 L-Valine + 19 L-Proline + 27 L-Isoleucine  (cytoplasm)

9447. r_PAS_chr2-1_0481_subunit_degradation
   187 H2O + 187 ATP + PAS_chr2-1_0481_subunit => 187 H+ + 187 Phosphate + 4 L-Glutamine + 5 L-Glutamate + 187 ADP + 4 L-Methionine + 11 L-Serine + 16 L-Alanine + 8 L-Aspartate + 17 Glycine + 2 L-Asparagine + 16 L-Arginine + 4 L-Phenylalanine + 9 L-Lysine + L-Tyrosine + 13 L-Threonine + L-Cysteine + 7 L-Leucine + 2 L-Histidine + 14 L-Valine + 6 L-Proline + 5 L-Isoleucine  (cytoplasm)

9448. r_PAS_chr2-1_0592_subunit_degradation
   2789 H2O + 2789 ATP + PAS_chr2-1_0592_subunit => 2789 H+ + 2789 Phosphate + 88 L-Glutamine + 123 L-Glutamate + 2789 ADP + 39 L-Methionine + 220 L-Serine + 103 L-Alanine + 119 L-Aspartate + 94 Glycine + 115 L-Asparagine + 109 L-Arginine + 19 L-Tryptophan + 98 L-Phenylalanine + 164 L-Lysine + 56 L-Tyrosine + 118 L-Threonine + 30 L-Cysteine + 234 L-Leucine + 30 L-Histidine + 148 L-Valine + 123 L-Proline + 117 L-Isoleucine  (cytoplasm)

9449. r_PAS_chr2-1_0606_subunit_degradation
   1222 H2O + 1222 ATP + PAS_chr2-1_0606_subunit => 1222 H+ + 1222 Phosphate + 38 L-Glutamine + 74 L-Glutamate + 1222 ADP + 18 L-Methionine + 78 L-Serine + 46 L-Alanine + 65 L-Aspartate + 56 Glycine + 40 L-Asparagine + 36 L-Arginine + 16 L-Tryptophan + 32 L-Phenylalanine + 79 L-Lysine + 21 L-Tyrosine + 61 L-Threonine + 11 L-Cysteine + 98 L-Leucine + 21 L-Histidine + 69 L-Valine + 14 L-Proline + 68 L-Isoleucine  (cytoplasm)

9450. r_PAS_chr2-1_0655_subunit_degradation
   669 H2O + 669 ATP + PAS_chr2-1_0655_subunit => 669 H+ + 669 Phosphate + 26 L-Glutamine + 41 L-Glutamate + 669 ADP + 12 L-Methionine + 26 L-Serine + 33 L-Alanine + 32 L-Aspartate + 36 Glycine + 23 L-Asparagine + 30 L-Arginine + 7 L-Tryptophan + 13 L-Phenylalanine + 43 L-Lysine + 16 L-Tyrosine + 37 L-Threonine + 2 L-Cysteine + 44 L-Leucine + 14 L-Histidine + 28 L-Valine + 25 L-Proline + 28 L-Isoleucine  (cytoplasm)

9451. r_PAS_chr2-1_0680_subunit_degradation
   699 H2O + 699 ATP + PAS_chr2-1_0680_subunit => 699 H+ + 699 Phosphate + 19 L-Glutamine + 42 L-Glutamate + 699 ADP + 6 L-Methionine + 58 L-Serine + 22 L-Alanine + 36 L-Aspartate + 21 Glycine + 39 L-Asparagine + 18 L-Arginine + 4 L-Tryptophan + 18 L-Phenylalanine + 33 L-Lysine + 15 L-Tyrosine + 37 L-Threonine + 6 L-Cysteine + 53 L-Leucine + 8 L-Histidine + 42 L-Valine + 13 L-Proline + 49 L-Isoleucine  (cytoplasm)

9452. r_PAS_chr2-1_0709_subunit_degradation
   1602 H2O + 1602 ATP + PAS_chr2-1_0709_subunit => 1602 H+ + 1602 Phosphate + 45 L-Glutamine + 108 L-Glutamate + 1602 ADP + 27 L-Methionine + 84 L-Serine + 67 L-Alanine + 78 L-Aspartate + 63 Glycine + 50 L-Asparagine + 70 L-Arginine + 10 L-Tryptophan + 63 L-Phenylalanine + 88 L-Lysine + 27 L-Tyrosine + 66 L-Threonine + 11 L-Cysteine + 132 L-Leucine + 23 L-Histidine + 78 L-Valine + 54 L-Proline + 90 L-Isoleucine  (cytoplasm)

9453. r_PAS_chr2-1_0725_subunit_degradation
   488 H2O + 488 ATP + PAS_chr2-1_0725_subunit => 488 H+ + 488 Phosphate + 11 L-Glutamine + 27 L-Glutamate + 488 ADP + 8 L-Methionine + 29 L-Serine + 21 L-Alanine + 19 L-Aspartate + 22 Glycine + 17 L-Asparagine + 19 L-Arginine + 4 L-Tryptophan + 11 L-Phenylalanine + 34 L-Lysine + 13 L-Tyrosine + 27 L-Threonine + 5 L-Cysteine + 34 L-Leucine + 7 L-Histidine + 38 L-Valine + 10 L-Proline + 21 L-Isoleucine  (cytoplasm)

9454. r_PAS_chr2-1_0781_subunit_degradation
   540 H2O + 540 ATP + PAS_chr2-1_0781_subunit => 540 H+ + 540 Phosphate + 20 L-Glutamine + 35 L-Glutamate + 540 ADP + 9 L-Methionine + 34 L-Serine + 23 L-Alanine + 24 L-Aspartate + 14 Glycine + 22 L-Asparagine + 28 L-Arginine + 4 L-Tryptophan + 18 L-Phenylalanine + 30 L-Lysine + 14 L-Tyrosine + 16 L-Threonine + 4 L-Cysteine + 54 L-Leucine + 5 L-Histidine + 23 L-Valine + 11 L-Proline + 29 L-Isoleucine  (cytoplasm)

9455. r_PAS_chr2-1_0861_subunit_degradation
   672 H2O + 672 ATP + PAS_chr2-1_0861_subunit => 672 H+ + 672 Phosphate + 31 L-Glutamine + 95 L-Glutamate + 672 ADP + 8 L-Methionine + 40 L-Serine + 28 L-Alanine + 51 L-Aspartate + 12 Glycine + 24 L-Asparagine + 11 L-Arginine + 2 L-Tryptophan + 19 L-Phenylalanine + 46 L-Lysine + 9 L-Tyrosine + 24 L-Threonine + L-Cysteine + 39 L-Leucine + 6 L-Histidine + 29 L-Valine + 18 L-Proline + 25 L-Isoleucine  (cytoplasm)

9456. r_PAS_chr2-1_0863_subunit_degradation
   681 H2O + 681 ATP + PAS_chr2-1_0863_subunit => 681 H+ + 681 Phosphate + 17 L-Glutamine + 41 L-Glutamate + 681 ADP + 8 L-Methionine + 40 L-Serine + 21 L-Alanine + 52 L-Aspartate + 38 Glycine + 30 L-Asparagine + 27 L-Arginine + 11 L-Tryptophan + 22 L-Phenylalanine + 34 L-Lysine + 10 L-Tyrosine + 34 L-Threonine + 5 L-Cysteine + 46 L-Leucine + 9 L-Histidine + 36 L-Valine + 17 L-Proline + 27 L-Isoleucine  (cytoplasm)

9457. r_PAS_chr2-2_0045_subunit_degradation
   2338 H2O + 2338 ATP + PAS_chr2-2_0045_subunit => 2338 H+ + 2338 Phosphate + 74 L-Glutamine + 129 L-Glutamate + 2338 ADP + 24 L-Methionine + 213 L-Serine + 119 L-Alanine + 95 L-Aspartate + 41 Glycine + 80 L-Asparagine + 69 L-Arginine + 10 L-Tryptophan + 106 L-Phenylalanine + 115 L-Lysine + 45 L-Tyrosine + 91 L-Threonine + 12 L-Cysteine + 252 L-Leucine + 26 L-Histidine + 117 L-Valine + 56 L-Proline + 126 L-Isoleucine  (cytoplasm)

9458. r_PAS_chr2-2_0055_subunit_degradation
   217 H2O + 217 ATP + PAS_chr2-2_0055_subunit => 217 H+ + 217 Phosphate + 10 L-Glutamine + 15 L-Glutamate + 217 ADP + 6 L-Methionine + 10 L-Serine + 17 L-Alanine + 11 L-Aspartate + 5 Glycine + 5 L-Asparagine + 11 L-Arginine + 2 L-Phenylalanine + 18 L-Lysine + 9 L-Tyrosine + 6 L-Threonine + 2 L-Cysteine + 16 L-Leucine + 6 L-Histidine + 9 L-Valine + 6 L-Proline + 4 L-Isoleucine  (cytoplasm)

9459. r_PAS_chr2-2_0099_subunit_degradation
   470 H2O + 470 ATP + PAS_chr2-2_0099_subunit => 470 H+ + 470 Phosphate + 18 L-Glutamine + 44 L-Glutamate + 470 ADP + 5 L-Methionine + 31 L-Serine + 30 L-Alanine + 40 L-Aspartate + 15 Glycine + 12 L-Asparagine + 25 L-Arginine + L-Tryptophan + 9 L-Phenylalanine + 45 L-Lysine + 8 L-Tyrosine + 13 L-Threonine + L-Cysteine + 26 L-Leucine + 6 L-Histidine + 11 L-Valine + 10 L-Proline + 13 L-Isoleucine  (cytoplasm)

9460. r_PAS_chr2-2_0129_subunit_degradation
   339 H2O + 339 ATP + PAS_chr2-2_0129_subunit => 339 H+ + 339 Phosphate + 10 L-Glutamine + 19 L-Glutamate + 339 ADP + 8 L-Methionine + 13 L-Serine + 16 L-Alanine + 9 L-Aspartate + 18 Glycine + 9 L-Asparagine + 15 L-Arginine + 3 L-Tryptophan + 6 L-Phenylalanine + 42 L-Lysine + 5 L-Tyrosine + 16 L-Threonine + L-Cysteine + 17 L-Leucine + 7 L-Histidine + 19 L-Valine + 13 L-Proline + 16 L-Isoleucine  (cytoplasm)

9461. r_PAS_chr2-2_0130_subunit_degradation
   465 H2O + 465 ATP + PAS_chr2-2_0130_subunit => 465 H+ + 465 Phosphate + 13 L-Glutamine + 57 L-Glutamate + 465 ADP + 14 L-Methionine + 37 L-Serine + 19 L-Alanine + 18 L-Aspartate + 17 Glycine + 16 L-Asparagine + 24 L-Arginine + 2 L-Tryptophan + 6 L-Phenylalanine + 43 L-Lysine + 7 L-Tyrosine + 17 L-Threonine + 25 L-Leucine + 3 L-Histidine + 15 L-Valine + 10 L-Proline + 16 L-Isoleucine  (cytoplasm)

9462. r_PAS_chr2-2_0196_subunit_degradation
   906 H2O + 906 ATP + PAS_chr2-2_0196_subunit => 906 H+ + 906 Phosphate + 24 L-Glutamine + 66 L-Glutamate + 906 ADP + 19 L-Methionine + 53 L-Serine + 20 L-Alanine + 53 L-Aspartate + 17 Glycine + 55 L-Asparagine + 37 L-Arginine + 2 L-Tryptophan + 41 L-Phenylalanine + 65 L-Lysine + 32 L-Tyrosine + 31 L-Threonine + 5 L-Cysteine + 74 L-Leucine + 16 L-Histidine + 29 L-Valine + 22 L-Proline + 37 L-Isoleucine  (cytoplasm)

9463. r_PAS_chr2-2_0242_subunit_degradation
   237 H2O + 237 ATP + PAS_chr2-2_0242_subunit => 237 H+ + 237 Phosphate + 11 L-Glutamine + 8 L-Glutamate + 237 ADP + 8 L-Methionine + 11 L-Serine + 5 L-Alanine + 15 L-Aspartate + 6 Glycine + 6 L-Asparagine + 13 L-Arginine + 2 L-Tryptophan + 8 L-Phenylalanine + 23 L-Lysine + 6 L-Tyrosine + 5 L-Threonine + 2 L-Cysteine + 20 L-Leucine + 7 L-Histidine + 15 L-Valine + 4 L-Proline + 9 L-Isoleucine  (cytoplasm)

9464. r_PAS_chr2-2_0379_subunit_degradation
   790 H2O + 790 ATP + PAS_chr2-2_0379_subunit => 790 H+ + 790 Phosphate + 20 L-Glutamine + 58 L-Glutamate + 790 ADP + 10 L-Methionine + 42 L-Serine + 53 L-Alanine + 46 L-Aspartate + 28 Glycine + 31 L-Asparagine + 35 L-Arginine + L-Tryptophan + 26 L-Phenylalanine + 53 L-Lysine + 15 L-Tyrosine + 29 L-Threonine + 5 L-Cysteine + 48 L-Leucine + 9 L-Histidine + 37 L-Valine + 30 L-Proline + 33 L-Isoleucine  (cytoplasm)

9465. r_PAS_chr3_0065_subunit_degradation
   2202 H2O + 2202 ATP + PAS_chr3_0065_subunit => 2202 H+ + 2202 Phosphate + 63 L-Glutamine + 129 L-Glutamate + 2202 ADP + 27 L-Methionine + 149 L-Serine + 83 L-Alanine + 123 L-Aspartate + 93 Glycine + 67 L-Asparagine + 71 L-Arginine + 14 L-Tryptophan + 83 L-Phenylalanine + 152 L-Lysine + 35 L-Tyrosine + 112 L-Threonine + 9 L-Cysteine + 152 L-Leucine + 25 L-Histidine + 140 L-Valine + 56 L-Proline + 112 L-Isoleucine  (cytoplasm)

9466. r_PAS_chr3_0094_subunit_degradation
   1298 H2O + 1298 ATP + PAS_chr3_0094_subunit => 1298 H+ + 1298 Phosphate + 38 L-Glutamine + 72 L-Glutamate + 1298 ADP + 20 L-Methionine + 108 L-Serine + 48 L-Alanine + 85 L-Aspartate + 36 Glycine + 52 L-Asparagine + 32 L-Arginine + 5 L-Tryptophan + 34 L-Phenylalanine + 108 L-Lysine + 25 L-Tyrosine + 57 L-Threonine + 3 L-Cysteine + 104 L-Leucine + 23 L-Histidine + 57 L-Valine + 40 L-Proline + 53 L-Isoleucine  (cytoplasm)

9467. r_PAS_chr3_0110_subunit_degradation
   850 H2O + 850 ATP + PAS_chr3_0110_subunit => 850 H+ + 850 Phosphate + 23 L-Glutamine + 79 L-Glutamate + 850 ADP + 14 L-Methionine + 64 L-Serine + 35 L-Alanine + 73 L-Aspartate + 19 Glycine + 30 L-Asparagine + 39 L-Arginine + 2 L-Tryptophan + 24 L-Phenylalanine + 89 L-Lysine + 19 L-Tyrosine + 27 L-Threonine + 3 L-Cysteine + 33 L-Leucine + 7 L-Histidine + 26 L-Valine + 18 L-Proline + 31 L-Isoleucine  (cytoplasm)

9468. r_PAS_chr3_0131_subunit_degradation
   245 H2O + 245 ATP + PAS_chr3_0131_subunit => 245 H+ + 245 Phosphate + 9 L-Glutamine + 6 L-Glutamate + 245 ADP + 5 L-Methionine + 9 L-Serine + 11 L-Alanine + 13 L-Aspartate + 7 Glycine + 5 L-Asparagine + 15 L-Arginine + 7 L-Phenylalanine + 22 L-Lysine + 6 L-Tyrosine + 8 L-Threonine + 5 L-Cysteine + 15 L-Leucine + 4 L-Histidine + 17 L-Valine + 12 L-Proline + 14 L-Isoleucine  (cytoplasm)

9469. r_PAS_chr3_0160_subunit_degradation
   380 H2O + 380 ATP + PAS_chr3_0160_subunit => 380 H+ + 380 Phosphate + 11 L-Glutamine + 23 L-Glutamate + 380 ADP + 7 L-Methionine + 16 L-Serine + 19 L-Alanine + 16 L-Aspartate + 12 Glycine + 17 L-Asparagine + 16 L-Arginine + 2 L-Tryptophan + 14 L-Phenylalanine + 28 L-Lysine + 8 L-Tyrosine + 11 L-Threonine + 2 L-Cysteine + 33 L-Leucine + 10 L-Histidine + 20 L-Valine + 13 L-Proline + 16 L-Isoleucine  (cytoplasm)

9470. r_PAS_chr3_0207_subunit_degradation
   686 H2O + 686 ATP + PAS_chr3_0207_subunit => 686 H+ + 686 Phosphate + 21 L-Glutamine + 40 L-Glutamate + 686 ADP + 8 L-Methionine + 50 L-Serine + 30 L-Alanine + 34 L-Aspartate + 33 Glycine + 33 L-Asparagine + 34 L-Arginine + 9 L-Tryptophan + 21 L-Phenylalanine + 45 L-Lysine + 14 L-Tyrosine + 28 L-Threonine + 9 L-Cysteine + 42 L-Leucine + 7 L-Histidine + 32 L-Valine + 16 L-Proline + 23 L-Isoleucine  (cytoplasm)

9471. r_PAS_chr3_0212_subunit_degradation
   848 H2O + 848 ATP + PAS_chr3_0212_subunit => 848 H+ + 848 Phosphate + 21 L-Glutamine + 75 L-Glutamate + 848 ADP + 10 L-Methionine + 40 L-Serine + 49 L-Alanine + 48 L-Aspartate + 37 Glycine + 26 L-Asparagine + 50 L-Arginine + 2 L-Tryptophan + 27 L-Phenylalanine + 78 L-Lysine + 11 L-Tyrosine + 23 L-Threonine + 2 L-Cysteine + 54 L-Leucine + 12 L-Histidine + 40 L-Valine + 21 L-Proline + 28 L-Isoleucine  (cytoplasm)

9472. r_PAS_chr3_0240_subunit_degradation
   596 H2O + 596 ATP + PAS_chr3_0240_subunit => 596 H+ + 596 Phosphate + 12 L-Glutamine + 25 L-Glutamate + 596 ADP + 12 L-Methionine + 50 L-Serine + 20 L-Alanine + 28 L-Aspartate + 24 Glycine + 23 L-Asparagine + 35 L-Arginine + 7 L-Tryptophan + 14 L-Phenylalanine + 39 L-Lysine + 15 L-Tyrosine + 32 L-Threonine + 4 L-Cysteine + 29 L-Leucine + 17 L-Histidine + 35 L-Valine + 14 L-Proline + 25 L-Isoleucine  (cytoplasm)

9473. r_PAS_chr3_0268_subunit_degradation
   478 H2O + 478 ATP + PAS_chr3_0268_subunit => 478 H+ + 478 Phosphate + 6 L-Glutamine + 27 L-Glutamate + 478 ADP + 6 L-Methionine + 29 L-Serine + 13 L-Alanine + 13 L-Aspartate + 32 Glycine + 14 L-Asparagine + 18 L-Arginine + 3 L-Tryptophan + 17 L-Phenylalanine + 28 L-Lysine + 10 L-Tyrosine + 25 L-Threonine + 6 L-Cysteine + 36 L-Leucine + 7 L-Histidine + 28 L-Valine + 16 L-Proline + 35 L-Isoleucine  (cytoplasm)

9474. r_PAS_chr3_0290_SP_degradation
   27 H2O + 27 ATP + PAS_chr3_0290_sp => 27 H+ + 27 Phosphate + 2 L-Glutamine + 2 L-Glutamate + 27 ADP + L-Methionine + 2 L-Alanine + L-Aspartate + L-Tryptophan + L-Tyrosine + L-Threonine + 2 L-Leucine + 3 L-Histidine + L-Valine + 4 L-Isoleucine  (cytoplasm)

9475. r_PAS_chr3_0344_subunit_degradation
   1651 H2O + 1651 ATP + PAS_chr3_0344_subunit => 1651 H+ + 1651 Phosphate + 55 L-Glutamine + 121 L-Glutamate + 1651 ADP + 26 L-Methionine + 106 L-Serine + 61 L-Alanine + 99 L-Aspartate + 71 Glycine + 65 L-Asparagine + 80 L-Arginine + 7 L-Tryptophan + 50 L-Phenylalanine + 96 L-Lysine + 36 L-Tyrosine + 55 L-Threonine + 10 L-Cysteine + 90 L-Leucine + 21 L-Histidine + 75 L-Valine + 62 L-Proline + 85 L-Isoleucine  (cytoplasm)

9476. r_PAS_chr3_0573_subunit_degradation
   750 H2O + 750 ATP + PAS_chr3_0573_subunit => 750 H+ + 750 Phosphate + 29 L-Glutamine + 77 L-Glutamate + 750 ADP + 11 L-Methionine + 42 L-Serine + 47 L-Alanine + 56 L-Aspartate + 29 Glycine + 26 L-Asparagine + 29 L-Arginine + 3 L-Tryptophan + 16 L-Phenylalanine + 63 L-Lysine + 19 L-Tyrosine + 22 L-Threonine + 48 L-Leucine + 5 L-Histidine + 23 L-Valine + 12 L-Proline + 21 L-Isoleucine  (cytoplasm)

9477. r_PAS_chr3_0681_subunit_degradation
   276 H2O + 276 ATP + PAS_chr3_0681_subunit => 276 H+ + 276 Phosphate + 9 L-Glutamine + 15 L-Glutamate + 276 ADP + 8 L-Methionine + 17 L-Serine + 10 L-Alanine + 11 L-Aspartate + 7 Glycine + 10 L-Asparagine + 9 L-Arginine + 3 L-Tryptophan + 7 L-Phenylalanine + 13 L-Lysine + 9 L-Tyrosine + 13 L-Threonine + 5 L-Cysteine + 19 L-Leucine + 9 L-Histidine + 14 L-Valine + 9 L-Proline + 17 L-Isoleucine  (cytoplasm)

9478. r_PAS_chr3_0683_subunit_degradation
   378 H2O + 378 ATP + PAS_chr3_0683_subunit => 378 H+ + 378 Phosphate + 16 L-Glutamine + 28 L-Glutamate + 378 ADP + 9 L-Methionine + 18 L-Serine + 21 L-Alanine + 15 L-Aspartate + 18 Glycine + 13 L-Asparagine + 20 L-Arginine + 5 L-Phenylalanine + 37 L-Lysine + 7 L-Tyrosine + 10 L-Threonine + 5 L-Cysteine + 19 L-Leucine + 8 L-Histidine + 17 L-Valine + 16 L-Proline + 10 L-Isoleucine  (cytoplasm)

9479. r_PAS_chr3_0684_subunit_degradation
   864 H2O + 864 ATP + PAS_chr3_0684_subunit => 864 H+ + 864 Phosphate + 29 L-Glutamine + 56 L-Glutamate + 864 ADP + 15 L-Methionine + 54 L-Serine + 41 L-Alanine + 39 L-Aspartate + 21 Glycine + 37 L-Asparagine + 45 L-Arginine + 2 L-Tryptophan + 20 L-Phenylalanine + 58 L-Lysine + 15 L-Tyrosine + 43 L-Threonine + 6 L-Cysteine + 79 L-Leucine + 12 L-Histidine + 41 L-Valine + 22 L-Proline + 31 L-Isoleucine  (cytoplasm)

9480. r_PAS_chr3_0722_subunit_degradation
   195 H2O + 195 ATP + PAS_chr3_0722_subunit => 195 H+ + 195 Phosphate + 7 L-Glutamine + 7 L-Glutamate + 195 ADP + 4 L-Methionine + 7 L-Serine + 4 L-Alanine + 11 L-Aspartate + 11 Glycine + 5 L-Asparagine + 9 L-Arginine + 3 L-Phenylalanine + 24 L-Lysine + 5 L-Tyrosine + 12 L-Threonine + 4 L-Cysteine + 13 L-Leucine + 4 L-Histidine + 7 L-Valine + 3 L-Proline + 11 L-Isoleucine  (cytoplasm)

9481. r_PAS_chr3_0738_subunit_degradation
   989 H2O + 989 ATP + PAS_chr3_0738_subunit => 989 H+ + 989 Phosphate + 31 L-Glutamine + 79 L-Glutamate + 989 ADP + 16 L-Methionine + 46 L-Serine + 43 L-Alanine + 56 L-Aspartate + 46 Glycine + 31 L-Asparagine + 42 L-Arginine + 3 L-Tryptophan + 23 L-Phenylalanine + 79 L-Lysine + 7 L-Tyrosine + 44 L-Threonine + L-Cysteine + 63 L-Leucine + 11 L-Histidine + 51 L-Valine + 31 L-Proline + 59 L-Isoleucine  (cytoplasm)

9482. r_PAS_chr3_0757_subunit_degradation
   730 H2O + 730 ATP + PAS_chr3_0757_subunit => 730 H+ + 730 Phosphate + 22 L-Glutamine + 43 L-Glutamate + 730 ADP + 9 L-Methionine + 39 L-Serine + 31 L-Alanine + 31 L-Aspartate + 16 Glycine + 29 L-Asparagine + 17 L-Arginine + 7 L-Tryptophan + 31 L-Phenylalanine + 49 L-Lysine + 30 L-Tyrosine + 34 L-Threonine + 5 L-Cysteine + 84 L-Leucine + 13 L-Histidine + 19 L-Valine + 22 L-Proline + 32 L-Isoleucine  (cytoplasm)

9483. r_PAS_chr3_0782_subunit_degradation
   1030 H2O + 1030 ATP + PAS_chr3_0782_subunit => 1030 H+ + 1030 Phosphate + 22 L-Glutamine + 53 L-Glutamate + 1030 ADP + 7 L-Methionine + 48 L-Serine + 53 L-Alanine + 49 L-Aspartate + 56 Glycine + 45 L-Asparagine + 32 L-Arginine + 16 L-Tryptophan + 35 L-Phenylalanine + 50 L-Lysine + 16 L-Tyrosine + 65 L-Threonine + 11 L-Cysteine + 83 L-Leucine + 19 L-Histidine + 61 L-Valine + 19 L-Proline + 54 L-Isoleucine  (cytoplasm)

9484. r_PAS_chr3_0785_subunit_degradation
   241 H2O + 241 ATP + PAS_chr3_0785_subunit => 241 H+ + 241 Phosphate + 13 L-Glutamine + 10 L-Glutamate + 241 ADP + 6 L-Methionine + 22 L-Serine + 11 L-Alanine + 14 L-Aspartate + 9 Glycine + 18 L-Asparagine + 13 L-Arginine + L-Tryptophan + 4 L-Phenylalanine + 23 L-Lysine + 3 L-Tyrosine + 9 L-Threonine + 10 L-Leucine + L-Histidine + 8 L-Valine + 2 L-Proline + 10 L-Isoleucine  (cytoplasm)

9485. r_PAS_chr3_0818_subunit_degradation
   707 H2O + 707 ATP + PAS_chr3_0818_subunit => 707 H+ + 707 Phosphate + 22 L-Glutamine + 43 L-Glutamate + 707 ADP + 9 L-Methionine + 41 L-Serine + 29 L-Alanine + 29 L-Aspartate + 33 Glycine + 21 L-Asparagine + 28 L-Arginine + 2 L-Tryptophan + 21 L-Phenylalanine + 55 L-Lysine + 11 L-Tyrosine + 31 L-Threonine + 4 L-Cysteine + 49 L-Leucine + 12 L-Histidine + 40 L-Valine + 22 L-Proline + 43 L-Isoleucine  (cytoplasm)